One subsystem of C1M14 (sirno/niche_expansion_data), a genome-scale metabolic model of an organism or community that the file does not name: 12 reactions and 18 genes.
The model file names no subsystems; reactions are grouped by the subsystem or pathway that their identifiers have in BiGG, VMH, KEGG or MetaCyc, so a group may be only a fragment of its pathway.

1. Acetyl-CoA synthetase, EC 6.2.1.1
   Acetate + ATP + Coenzyme A => Acetyl-CoA + AMP + Diphosphate  (cytosol)
   Genes: SEED_fig_6666666_289154_peg_701

2. Acetaldehyde dehydrogenase (acetylating), EC 1.2.1.10
   Acetaldehyde + Coenzyme A + Nicotinamide adenine dinucleotide <=> Acetyl-CoA + H+ + Nicotinamide adenine dinucleotide - reduced  (cytosol)
   Genes: SEED_fig_6666666_289154_peg_1155

3. Succinyl-CoA:acetate CoA transferase, EC 2.8.3.18
   Acetate + Succinyl-CoA <=> Acetyl-CoA + Succinate  (cytosol)
   Genes: SEED_fig_6666666_289154_peg_40

4. Aldose reductase (acetol)
   Acetol + H+ + Nicotinamide adenine dinucleotide phosphate - reduced => (S)-Propane-1,2-diol + Nicotinamide adenine dinucleotide phosphate  (cytosol)

5. D-Lactaldehyde NAD+ oxidoreductase (glutathione-formylating)
   Reduced glutathione + D-Lactaldehyde + Nicotinamide adenine dinucleotide <=> H+ + (R)-S-Lactoylglutathione + Nicotinamide adenine dinucleotide - reduced  (cytosol)
   Genes: SEED_fig_6666666_289154_peg_97

6. D-lactate dehydrogenase, EC 1.1.1.28
   D-Lactate + Nicotinamide adenine dinucleotide <=> H+ + Nicotinamide adenine dinucleotide - reduced + Pyruvate  (cytosol)
   Genes: SEED_fig_6666666_289154_peg_1916 or SEED_fig_6666666_289154_peg_2197

7. Pyruvate flavodoxin oxidoreductase, EC 1.2.7.-, 1.2.7.1
   Coenzyme A + H+ + Pyruvate + Flavodoxin (oxidized) - obsolete => Acetyl-CoA + CO2 + Flavodoxin (reduced) - obsolete  (cytosol)
   Genes: SEED_fig_6666666_289154_peg_1708 or SEED_fig_6666666_289154_peg_647 or SEED_fig_6666666_289154_peg_666 or SEED_fig_6666666_289154_peg_892

8. Pyruvate synthase
   Coenzyme A + 2 Flavodoxin semi oxidized + Pyruvate => Acetyl-CoA + CO2 + 2 Flavodoxin reduced + H+  (cytosol)
   Genes: SEED_fig_6666666_289154_peg_1708 or SEED_fig_6666666_289154_peg_647

9. Sodium transport out via ABC system, EC 3.6.3.15, 3.6.3.7
   ATP [cytosol] + H2O [cytosol] + Sodium [cytosol] => ADP [cytosol] + H+ [cytosol] + Phosphate [cytosol] + Sodium [extracellular space]
   Genes: SEED_fig_6666666_289154_peg_3536 and SEED_fig_6666666_289154_peg_3537

10. Oxaloacetate decarboxylase, EC 4.1.1.3
   H+ + Oxaloacetate => CO2 + Pyruvate  (cytosol)
   Genes: SEED_fig_6666666_289154_peg_2015 or (SEED_fig_6666666_289154_peg_3439 and SEED_fig_6666666_289154_peg_3440)

11. Alcohol dehydrogenase  reverse rxn  acetaldehyde   ethanol, EC 1.1.1.71
   Acetaldehyde + H+ + Nicotinamide adenine dinucleotide - reduced => Ethanol + Nicotinamide adenine dinucleotide  (cytosol)
   Genes: SEED_fig_6666666_289154_peg_2641 or SEED_fig_6666666_289154_peg_3053

12. Alcohol dehydrogenase (ethanol), EC 1.1.1.71
   Ethanol + Nicotinamide adenine dinucleotide <=> Acetaldehyde + H+ + Nicotinamide adenine dinucleotide - reduced  (cytosol)
   Genes: SEED_fig_6666666_289154_peg_2641 or SEED_fig_6666666_289154_peg_2788 or SEED_fig_6666666_289154_peg_3053 or SEED_fig_6666666_289154_peg_97

Subsystem: Pyruvate metabolism